Ubiquinone and other terpenoid-quinone biosynthesis in Fusobacterium nucleatum subsp. nucleatum ChDC F316
Subsystem of 1307428.4 (emmamglass/Bacterial_Pathogens_GENRE_Database), a genome-scale metabolic model of Fusobacterium nucleatum subsp. nucleatum ChDC F316. It holds 11 reactions and 9 genes.
The model file names no subsystems; reactions are grouped by the subsystem or pathway that their identifiers have in BiGG, VMH, KEGG or MetaCyc, so a group may be only a fragment of its pathway.
The model names genes by KEGG entries, such as aman:B6F84_11190. These are probably homologs, not this organism's own genes.

reaction | equation | compartment | EC | gene rule | PMID
rxn37937_c: Tyrosine Transaminase | L-Tyrosine + 2-Oxoglutarate ⇌ p-hydroxyphenylpyruvate + L-Glutamate | cytosol | 2.6.1.1, 2.6.1.5, 2.6.1.57 | aman:B6F84_11190 or fne:FSDG_00057 or fnu:FN1152 | -
rxn04673_c: rxn04673 | 1-4-Dihydroxy-2-naphthoate + Phytyl diphosphate → Demethylphylloquinone + CO2 + PPi + 2 H+ | cytosol | 2.5.1.- | fnu:FN1542 | -
rxn04674_c: rxn04674 | S-Adenosyl-L-methionine + Demethylphylloquinone → Vitamin K1 + S-Adenosyl-homocysteine + H+ | cytosol | 2.1.1.163 | fnu:FN1543 | -
rxn15783_c: R08774 | 2-Polyprenyl-6-methoxy-1,4-benzoquinone + S-Adenosyl-L-methionine ⇌ 2-Polyprenyl-3-methyl-6-methoxy-1,4-benzoquinone + S-Adenosyl-homocysteine + H+ | cytosol | 2.1.1.201 | fnu:FN1543 | -
rxn06831_c: S-Adenosyl-L-Methione:Demethylmenaquinone Methyltransferase | S-Adenosyl-L-methionine + 2dmmq7 ⇌ mql7 + S-Adenosyl-homocysteine + H+ | cytosol | 2.1.1.163 | fnu:FN1543 | -
rxn16584_c: S-adenosyl-L-methione:demethylmenaquinol methyltransferase | Demethylmenaquinol + S-Adenosyl-L-methionine ⇌ Menaquinol + S-Adenosyl-homocysteine + H+ | cytosol | 2.1.1.163 | fnu:FN1543 | -
rxn11156_c: Nadh:Menaquinone Oxidoreductase | NADH + H+ + mql7 ⇌ NAD + Menaquinol | cytosol | 1.6.5.2 | nba:CUN60_06270 or dwd:DSCW_49790 or bcz:BCE33L3128 | -
rxn11994_c: Nadh:Phylloquinone Oxidoreductase | Vitamin K1 + AH2 ⇌ Phytonadiol + A | cytosol | 1.6.5.2 | nba:CUN60_06270 or dwd:DSCW_49790 or bcz:BCE33L3128 | -
rxn03397_c | 2-Octaprenyl-6-methoxy-1,4-benzoquinone + S-Adenosyl-L-methionine → 2-Octaprenyl-3-methyl-6-methoxy-1,4-benzoquinone + S-Adenosyl-homocysteine + H+ | cytosol | 2.1.1.201 | fnu:FN1543 | -
rxn23800_c: RXN-2562 | delta-Tocopherol + S-Adenosyl-L-methionine → beta-Tocopherol + S-Adenosyl-homocysteine + H+ | cytosol | 2.1.1.95 | lbo:LBWT_42280 | -
rxn27334_c: S-adenosyl-L-methionine:gamma-tocopherol 5-O-methyltransferase | gamma-Tocopherol + S-Adenosyl-L-methionine → Vitamin E + S-Adenosyl-homocysteine + H+ | cytosol | 2.1.1.95 | lbo:LBWT_42280 | -